Pathway: Metabolic pathways - Blattabacterium cuenoti (part 2 of 3)
KEGG pathway blp01100
Organism: Blattabacterium cuenoti (Prokaryotes > Bacteria > Bacteroidota > Blattabacterium)
Genes are placed on KEGG's reference pathway by orthology. The organism may not use every step.

[De novo purine biosynthesis, PRPP + glutamine => IMP (module M00048, partly present)]
(7) 5-Carboxyamino-1-(5-phospho-D-ribosyl)imidazole <=> 1-(5-Phospho-D-ribosyl)-5-amino-4-imidazolecarboxylate (R07405, EC 5.4.99.18). Catalysed by 5-(carboxyamino)imidazole ribonucleotide mutase: purE (BPAA_158).
(8) 1-(5-Phospho-D-ribosyl)-5-amino-4-imidazolecarboxylate <=> 1-(5'-Phosphoribosyl)-5-amino-4-(N-succinocarboxamide)-imidazole. ATP + 1-(5-Phospho-D-ribosyl)-5-amino-4-imidazolecarboxylate + L-Aspartate <=> ADP + Orthophosphate + 1-(5'-Phosphoribosyl)-5-amino-4-(N-succinocarboxamide)-imidazole (R04591, EC 6.3.2.6). Catalysed by phosphoribosylaminoimidazole-succinocarboxamide synthase: purC (BPAA_159).
(9) 1-(5'-Phosphoribosyl)-5-amino-4-(N-succinocarboxamide)-imidazole <=> 1-(5'-Phosphoribosyl)-5-amino-4-imidazolecarboxamide. 1-(5'-Phosphoribosyl)-5-amino-4-(N-succinocarboxamide)-imidazole <=> Fumarate + 1-(5'-Phosphoribosyl)-5-amino-4-imidazolecarboxamide (R04559, EC 4.3.2.2). Catalysed by adenylosuccinate lyase: purB.
(10) 1-(5'-Phosphoribosyl)-5-amino-4-imidazolecarboxamide <=> 1-(5'-Phosphoribosyl)-5-formamido-4-imidazolecarboxamide. 10-Formyltetrahydrofolate + 1-(5'-Phosphoribosyl)-5-amino-4-imidazolecarboxamide <=> Tetrahydrofolate + 1-(5'-Phosphoribosyl)-5-formamido-4-imidazolecarboxamide (R04560, EC 2.1.2.3). Catalysed by phosphoribosylaminoimidazolecarboxamide formyltransferase / IMP cyclohydrolase: purH (BPAA_163).
(11) 1-(5'-Phosphoribosyl)-5-formamido-4-imidazolecarboxamide <=> IMP. IMP + H2O <=> 1-(5'-Phosphoribosyl)-5-formamido-4-imidazolecarboxamide (R01127, EC 3.5.4.10). Catalysed by phosphoribosylaminoimidazolecarboxamide formyltransferase / IMP cyclohydrolase: purH.

[Lysine biosynthesis, succinyl-DAP pathway, aspartate => lysine (module M00016, partly present)]
(1) L-Aspartate <=> 4-Phospho-L-aspartate. Reaction R00480 (thrA), as in step 1 of module M00527.
(2) 4-Phospho-L-aspartate <=> L-Aspartate 4-semialdehyde. Reaction R02291 (asd), as in step 2 of module M00527.
(3) L-Aspartate 4-semialdehyde <=> (2S,4S)-4-Hydroxy-2,3,4,5-tetrahydrodipicolinate. Reaction R10147 (dapA), as in step 3 of module M00527.
(4) (2S,4S)-4-Hydroxy-2,3,4,5-tetrahydrodipicolinate <=> 2,3,4,5-Tetrahydrodipicolinate. Reaction R04198 (dapB), as in step 4 of module M00527. Alternatively: Reaction R04199 (dapB), as in step 4 of module M00527.
(5) 2,3,4,5-Tetrahydrodipicolinate <=> N-Succinyl-2-L-amino-6-oxoheptanedioate. Succinyl-CoA + 2,3,4,5-Tetrahydrodipicolinate + H2O <=> CoA + N-Succinyl-2-L-amino-6-oxoheptanedioate (R04365, EC 2.3.1.117). Catalysed by 2,3,4,5-tetrahydropyridine-2,6-dicarboxylate N-succinyltransferase: dapD (BPAA_176).
(6) N-Succinyl-2-L-amino-6-oxoheptanedioate <=> N-Succinyl-LL-2,6-diaminoheptanedioate. N-Succinyl-LL-2,6-diaminoheptanedioate + 2-Oxoglutarate <=> N-Succinyl-2-L-amino-6-oxoheptanedioate + L-Glutamate (R04475, EC 2.6.1.17). Catalysed by acetylornithine/N-succinyldiaminopimelate aminotransferase: BPAA_017, argD (BPAA_329).
(7) N-Succinyl-LL-2,6-diaminoheptanedioate <=> LL-2,6-Diaminoheptanedioate. Reaction R02734. No gene is listed for this step.
(8) LL-2,6-Diaminoheptanedioate <=> meso-2,6-Diaminoheptanedioate. Reaction R02735 (dapF), as in step 6 of module M00527.
(9) meso-2,6-Diaminoheptanedioate <=> L-Lysine. Reaction R00451 (lysA), as in step 7 of module M00527.

[Riboflavin biosynthesis, plants and bacteria, GTP => riboflavin/FMN/FAD (module M00125, partly present)]
(1) GTP <=> 2,5-Diamino-6-(5-phospho-D-ribosylamino)pyrimidin-4(3H)-one. GTP + 4 H2O <=> Formate + 2,5-Diamino-6-(5-phospho-D-ribosylamino)pyrimidin-4(3H)-one + 2 Orthophosphate (R00425, EC 3.5.4.25). Catalysed by 3,4-dihydroxy 2-butanone 4-phosphate synthase / GTP cyclohydrolase II: BPAA_321.
(2) 2,5-Diamino-6-(5-phospho-D-ribosylamino)pyrimidin-4(3H)-one <=> 5-Amino-6-(5'-phosphoribosylamino)uracil. 2,5-Diamino-6-(5-phospho-D-ribosylamino)pyrimidin-4(3H)-one + H2O <=> 5-Amino-6-(5'-phosphoribosylamino)uracil + Ammonia (R03459, EC 3.5.4.26). Catalysed by diaminohydroxyphosphoribosylaminopyrimidine deaminase / 5-amino-6-(5-phosphoribosylamino)uracil reductase: ribD (BPAA_491).
(3) 5-Amino-6-(5'-phosphoribosylamino)uracil <=> 5-Amino-6-(5'-phospho-D-ribitylamino)uracil. 5-Amino-6-(5'-phospho-D-ribitylamino)uracil + NADP+ <=> 5-Amino-6-(5'-phosphoribosylamino)uracil + NADPH + H+ (R03458, EC 1.1.1.193). Catalysed by diaminohydroxyphosphoribosylaminopyrimidine deaminase / 5-amino-6-(5-phosphoribosylamino)uracil reductase: ribD.
(4) 5-Amino-6-(5'-phospho-D-ribitylamino)uracil <=> 5-Amino-6-(1-D-ribitylamino)uracil. Reaction R07280. No gene is listed for this step.
(5) New starting compound: D-Ribulose 5-phosphate <=> L-3,4-Dihydroxybutan-2-one 4-phosphate. D-Ribulose 5-phosphate <=> L-3,4-Dihydroxybutan-2-one 4-phosphate + Formate (R07281, EC 4.1.99.12). Catalysed by 3,4-dihydroxy 2-butanone 4-phosphate synthase: BPAA_321.
(6) 5-Amino-6-(1-D-ribitylamino)uracil + L-3,4-Dihydroxybutan-2-one 4-phosphate <=> 6,7-Dimethyl-8-(D-ribityl)lumazine. 5-Amino-6-(1-D-ribitylamino)uracil + L-3,4-Dihydroxybutan-2-one 4-phosphate <=> 6,7-Dimethyl-8-(D-ribityl)lumazine + 2 H2O + Orthophosphate (R04457, EC 2.5.1.78). Catalysed by 6,7-dimethyl-8-ribityllumazine synthase: ribH (BPAA_090).
(7) 6,7-Dimethyl-8-(D-ribityl)lumazine <=> Riboflavin. 2 6,7-Dimethyl-8-(D-ribityl)lumazine <=> Riboflavin + 5-Amino-6-(1-D-ribitylamino)uracil (R00066, EC 2.5.1.9). Catalysed by riboflavin synthase: ribE (BPAA_557).
(8) Riboflavin <=> FMN. ATP + Riboflavin <=> ADP + FMN (R00549, EC 2.7.1.26). Catalysed by riboflavin kinase / FMN adenylyltransferase: ribF (BPAA_561).
(9) FMN <=> FAD. ATP + FMN <=> Diphosphate + FAD (R00161, EC 2.7.7.2). Catalysed by riboflavin kinase / FMN adenylyltransferase: ribF.

[Menaquinone biosynthesis, chorismate (+ polyprenyl-PP) => menaquinol (module M00116, partly present)]
(1) Chorismate <=> Isochorismate (R01717, EC 5.4.4.2). Catalysed by isochorismate synthase: entC (BPAA_443).
(2) Isochorismate <=> 2-Succinyl-5-enolpyruvyl-6-hydroxy-3-cyclohexene-1-carboxylate. Isochorismate + 2-Oxoglutarate <=> 2-Succinyl-5-enolpyruvyl-6-hydroxy-3-cyclohexene-1-carboxylate + CO2 (R08165, EC 2.2.1.9). Catalysed by 2-succinyl-5-enolpyruvyl-6-hydroxy-3-cyclohexene-1-carboxylate synthase: menD (BPAA_576).
(3) 2-Succinyl-5-enolpyruvyl-6-hydroxy-3-cyclohexene-1-carboxylate <=> (1R,6R)-6-Hydroxy-2-succinylcyclohexa-2,4-diene-1-carboxylate. Reaction R08166. No gene is listed for this step.
(4) (1R,6R)-6-Hydroxy-2-succinylcyclohexa-2,4-diene-1-carboxylate <=> 2-Succinylbenzoate. Reaction R04031. No gene is listed for this step.
(5) 2-Succinylbenzoate <=> 2-Succinylbenzoyl-CoA. ATP + 2-Succinylbenzoate + CoA <=> AMP + Diphosphate + 2-Succinylbenzoyl-CoA (R04030, EC 6.2.1.26). Catalysed by o-succinylbenzoate---CoA ligase: menE (BPAA_366).
(6) 2-Succinylbenzoyl-CoA <=> 1,4-Dihydroxy-2-naphthoyl-CoA. 2-Succinylbenzoyl-CoA <=> 1,4-Dihydroxy-2-naphthoyl-CoA + H2O (R07263, EC 4.1.3.36). Catalysed by naphthoate synthase: menB (BPAA_370).
(7) 1,4-Dihydroxy-2-naphthoyl-CoA <=> 1,4-Dihydroxy-2-naphthoate. 1,4-Dihydroxy-2-naphthoyl-CoA + H2O <=> 1,4-Dihydroxy-2-naphthoate + CoA (R07262, EC 3.1.2.28). Catalysed by 1,4-dihydroxy-2-naphthoyl-CoA hydrolase: BPAA_444.
(8) 1,4-Dihydroxy-2-naphthoate + all-trans-Polyprenyl diphosphate <=> Demethylmenaquinol. all-trans-Polyprenyl diphosphate + 1,4-Dihydroxy-2-naphthoate <=> Demethylmenaquinol + Diphosphate + CO2 (R10757, EC 2.5.1.74). Catalysed by 1,4-dihydroxy-2-naphthoate polyprenyltransferase: menA (BPAA_369).
(9) Demethylmenaquinol <=> Menaquinol. Demethylmenaquinol + S-Adenosyl-L-methionine <=> Menaquinol + S-Adenosyl-L-homocysteine (R09736, EC 2.1.1.163). Catalysed by demethylmenaquinone methyltransferase / 2-methoxy-6-polyprenyl-1,4-benzoquinol methylase: ubiE (BPAA_524).

[Methionine biosynthesis, aspartate => homoserine => methionine (module M00017, partly present)]
(1) L-Aspartate <=> 4-Phospho-L-aspartate. Reaction R00480 (thrA), as in step 1 of module M00527.
(2) 4-Phospho-L-aspartate <=> L-Aspartate 4-semialdehyde. Reaction R02291 (asd), as in step 2 of module M00527.
(3) L-Aspartate 4-semialdehyde <=> L-Homoserine. Reaction R01773 (thrA), as in step 3 of module M00018. Alternatively: Reaction R01775 (thrA), as in step 3 of module M00018.
(4) L-Homoserine <=> O-Succinyl-L-homoserine. Reaction R01777. No gene is listed for this step.
(5) O-Succinyl-L-homoserine <=> L-Cystathionine. Reaction R03260. No gene is listed for this step.
(6) From the product of step 3: L-Homoserine <=> O-Phospho-L-homoserine. Reaction R01771 (thrB), as in step 4 of module M00018.
(7) O-Phospho-L-homoserine <=> L-Cystathionine. Reaction R13363. No gene is listed for this step.
(8) L-Cystathionine <=> L-Homocysteine. L-Cystathionine + H2O <=> L-Homocysteine + Ammonia + Pyruvate (R01286, EC 4.4.1.13). Catalysed by cysteine-S-conjugate beta-lyase: metBC (BPAA_069).
(9) L-Homocysteine <=> L-Methionine. 5-Methyltetrahydropteroyltri-L-glutamate + L-Homocysteine <=> Tetrahydropteroyltri-L-glutamate + L-Methionine (R04405, EC 2.1.1.14). Catalysed by 5-methyltetrahydropteroyltriglutamate--homocysteine methyltransferase: metE (BPAA_520).

[Pimeloyl-ACP biosynthesis, BioC-BioH pathway, malonyl-ACP => pimeloyl-ACP (module M00572, partly present)]
(1) Malonyl-[acyl-carrier protein] <=> Malonyl-[acp] methyl ester. Reaction R09543. No gene is listed for this step.
(2) Malonyl-[acp] methyl ester <=> 3-Ketoglutaryl-[acp] methyl ester. Malonyl-[acp] methyl ester + Malonyl-[acyl-carrier protein] <=> 3-Ketoglutaryl-[acp] methyl ester + CO2 + Acyl-carrier protein (R10115, EC 2.3.1.179). Catalysed by 3-oxoacyl-[acyl-carrier-protein] synthase II: fabF.
(3) 3-Ketoglutaryl-[acp] methyl ester <=> 3-Hydroxyglutaryl-[acp] methyl ester. 3-Ketoglutaryl-[acp] methyl ester + NADPH + H+ <=> 3-Hydroxyglutaryl-[acp] methyl ester + NADP+ (R10116, EC 1.1.1.100). Catalysed by 3-oxoacyl-[acyl-carrier protein] reductase: fabG (BPAA_575).
(4) 3-Hydroxyglutaryl-[acp] methyl ester <=> Enoylglutaryl-[acp] methyl ester. Reaction R10117. No gene is listed for this step.
(5) Enoylglutaryl-[acp] methyl ester <=> Glutaryl-[acp] methyl ester. Enoylglutaryl-[acp] methyl ester + NADPH + H+ <=> Glutaryl-[acp] methyl ester + NADP+ (R10118, EC 1.3.1.10). Catalysed by enoyl-[acyl-carrier protein] reductase I: fabI (BPAA_298).
(6) Glutaryl-[acp] methyl ester <=> 3-Ketopimeloyl-[acp] methyl ester. Glutaryl-[acp] methyl ester + Malonyl-[acyl-carrier protein] <=> 3-Ketopimeloyl-[acp] methyl ester + CO2 + Acyl-carrier protein (R10119, EC 2.3.1.179). Catalysed by 3-oxoacyl-[acyl-carrier-protein] synthase II: fabF.
(7) 3-Ketopimeloyl-[acp] methyl ester <=> 3-Hydroxypimeloyl-[acp] methyl ester. 3-Ketopimeloyl-[acp] methyl ester + NADPH + H+ <=> 3-Hydroxypimeloyl-[acp] methyl ester + NADP+ (R10120, EC 1.1.1.100). Catalysed by 3-oxoacyl-[acyl-carrier protein] reductase: fabG.
(8) 3-Hydroxypimeloyl-[acp] methyl ester <=> Enoylpimeloyl-[acp] methyl ester. Reaction R10121. No gene is listed for this step.
(9) Enoylpimeloyl-[acp] methyl ester <=> Pimeloyl-[acyl-carrier protein] methyl ester. Enoylpimeloyl-[acp] methyl ester + NADPH + H+ <=> Pimeloyl-[acyl-carrier protein] methyl ester + NADP+ (R10122, EC 1.3.1.10). Catalysed by enoyl-[acyl-carrier protein] reductase I: fabI.
(10) Pimeloyl-[acyl-carrier protein] methyl ester <=> Pimeloyl-[acyl-carrier protein]. Reaction R09725. No gene is listed for this step.

[Arginine biosynthesis, glutamate => acetylcitrulline => arginine (module M00845, partly present)]
(1) L-Glutamate <=> N-Acetyl-L-glutamate. Reaction R00259. No gene is listed for this step.
(2) N-Acetyl-L-glutamate <=> N-Acetyl-L-glutamate 5-phosphate. ATP + N-Acetyl-L-glutamate <=> ADP + N-Acetyl-L-glutamate 5-phosphate (R02649, EC 2.7.2.8). Catalysed by acetylglutamate kinase: argB (BPAA_325).
(3) N-Acetyl-L-glutamate 5-phosphate <=> N-Acetyl-L-glutamate 5-semialdehyde. N-Acetyl-L-glutamate 5-semialdehyde + Orthophosphate + NADP+ <=> N-Acetyl-L-glutamate 5-phosphate + NADPH + H+ (R03443, EC 1.2.1.38). Catalysed by N-acetyl-gamma-glutamyl-phosphate reductase: argC (BPAA_330).
(4) N-Acetyl-L-glutamate 5-semialdehyde <=> N-Acetylornithine. N-Acetylornithine + 2-Oxoglutarate <=> N-Acetyl-L-glutamate 5-semialdehyde + L-Glutamate (R02283, EC 2.6.1.11). Catalysed by acetylornithine/N-succinyldiaminopimelate aminotransferase: BPAA_017, argD.
(5) N-Acetylornithine + Carbamoyl phosphate <=> N-Acetyl-L-citrulline. Reaction R07245. No gene is listed for this step.
(6) N-Acetyl-L-citrulline <=> L-Citrulline. N-Acetyl-L-citrulline + H2O <=> Acetate + L-Citrulline (R09107, EC 3.5.1.16). Catalysed by acetylornithine deacetylase: BPAA_324.
(7) L-Citrulline + L-Aspartate <=> N-(L-Arginino)succinate. ATP + L-Citrulline + L-Aspartate <=> AMP + Diphosphate + N-(L-Arginino)succinate (R01954, EC 6.3.4.5). Catalysed by argininosuccinate synthase: BPAA_331.
(8) N-(L-Arginino)succinate <=> L-Arginine + Fumarate. N-(L-Arginino)succinate <=> Fumarate + L-Arginine (R01086, EC 4.3.2.1). Catalysed by argininosuccinate lyase: argH (BPAA_280).

[PreQ1 biosynthesis, GTP => 7-Aminomethyl-7-deazaguanine (module M00988, partly present)]
(1) GTP <=> Formamidopyrimidine nucleoside triphosphate. Reaction R00428 (folE), as in step 1 of module M00126.
(2) Formamidopyrimidine nucleoside triphosphate <=> 2,5-Diaminopyrimidine nucleoside triphosphate. Reaction R05046 (folE), as in step 2 of module M00126.
(3) 2,5-Diaminopyrimidine nucleoside triphosphate <=> 2,5-Diamino-6-(5'-triphosphoryl-3',4'-trihydroxy-2'-oxopentyl)-amino-4-oxopyrimidine. Reaction R05048 (folE), as in step 3 of module M00126.
(4) 2,5-Diamino-6-(5'-triphosphoryl-3',4'-trihydroxy-2'-oxopentyl)-amino-4-oxopyrimidine <=> 7,8-Dihydroneopterin 3'-triphosphate. Reaction R04639 (folE), as in step 4 of module M00126.
(5) 7,8-Dihydroneopterin 3'-triphosphate <=> 6-Carboxy-5,6,7,8-tetrahydropterin. 7,8-Dihydroneopterin 3'-triphosphate + H2O <=> 6-Carboxy-5,6,7,8-tetrahydropterin + Acetaldehyde + Triphosphate (R09959, EC 4.1.2.50). Catalysed by 6-pyruvoyltetrahydropterin/6-carboxytetrahydropterin synthase: ygcM (BPAA_446).
(6) 6-Carboxy-5,6,7,8-tetrahydropterin <=> 7-Carboxy-7-carbaguanine. 6-Carboxy-5,6,7,8-tetrahydropterin <=> 7-Carboxy-7-carbaguanine + Ammonia (R10002, EC 4.3.99.3). Catalysed by 7-carboxy-7-deazaguanine synthase: BPAA_202.
(7) 7-Carboxy-7-carbaguanine <=> 7-Cyano-7-carbaguanine. Reaction R09978. No gene is listed for this step.
(8) 7-Cyano-7-carbaguanine <=> 7-Aminomethyl-7-carbaguanine. Reaction R07605. No gene is listed for this step.

[Shikimate pathway, phosphoenolpyruvate + erythrose-4P => chorismate (module M00022, partly present)]
(1) Phosphoenolpyruvate + D-Erythrose 4-phosphate <=> 2-Dehydro-3-deoxy-D-arabino-heptonate 7-phosphate. Reaction R01826. No gene is listed for this step.
(2) 2-Dehydro-3-deoxy-D-arabino-heptonate 7-phosphate <=> 3-Dehydroquinate. 2-Dehydro-3-deoxy-D-arabino-heptonate 7-phosphate <=> 3-Dehydroquinate + Orthophosphate (R03083, EC 4.2.3.4). Catalysed by 3-dehydroquinate synthase: aroB (BPAA_150).
(3) 3-Dehydroquinate <=> 3-Dehydroshikimate. 3-Dehydroquinate <=> 3-Dehydroshikimate + H2O (R03084, EC 4.2.1.10). Catalysed by 3-dehydroquinate dehydratase II: aroD (BPAA_551).
(4) 3-Dehydroshikimate <=> Shikimate. Reaction R02413. No gene is listed for this step.
(5) Shikimate <=> Shikimate 3-phosphate. ATP + Shikimate <=> ADP + Shikimate 3-phosphate (R02412, EC 2.7.1.71). Catalysed by shikimate kinase: aroK (BPAA_213).
(6) Shikimate 3-phosphate <=> 5-O-(1-Carboxyvinyl)-3-phosphoshikimate. Phosphoenolpyruvate + Shikimate 3-phosphate <=> Orthophosphate + 5-O-(1-Carboxyvinyl)-3-phosphoshikimate (R03460, EC 2.5.1.19). Catalysed by 3-phosphoshikimate 1-carboxyvinyltransferase: aroA (BPAA_238).
(7) 5-O-(1-Carboxyvinyl)-3-phosphoshikimate <=> Chorismate. 5-O-(1-Carboxyvinyl)-3-phosphoshikimate <=> Chorismate + Orthophosphate (R01714, EC 4.2.3.5). Catalysed by chorismate synthase: aroC (BPAA_450).

[Pyrimidine deoxyribonucleotide biosynthesis, UDP => dTTP (module M00938, partly present)]
(1) UDP <=> dUDP. Reaction R02018 (nrdA, nrdB), as in step 7 of module M00053.
(2) dUDP <=> dUTP. Reaction R02331 (ndk), as in step 8 of module M00053.
(3) dUTP <=> dUMP. dUTP + H2O <=> dUMP + Diphosphate (R02100, EC 3.6.1.23). Catalysed by dUTP diphosphatase: dut (BPAA_130).
(4) dUMP <=> dTMP. dUMP + 5,10-Methylenetetrahydrofolate <=> Dihydrofolate + dTMP (R02101, EC 2.1.1.45). Catalysed by thymidylate synthase: thyA (BPAA_144).
(5) dTMP <=> dTDP. Reaction R02094. No gene is listed for this step.
(6) dTDP <=> dTTP. ATP + dTDP <=> ADP + dTTP (R02093, EC 2.7.4.6). Catalysed by nucleoside-diphosphate kinase: ndk.

[UDP-MurNAc biosynthesis, Fru-6P => UDP-MurNAc (module M00995, partly present)]
(1) D-Fructose 6-phosphate <=> D-Glucosamine 6-phosphate. L-Glutamine + D-Fructose 6-phosphate <=> L-Glutamate + D-Glucosamine 6-phosphate (R00768, EC 2.6.1.16). Catalysed by glutamine---fructose-6-phosphate transaminase (isomerizing): glmS (BPAA_355).
(2) D-Glucosamine 6-phosphate <=> alpha-D-Glucosamine 1-phosphate. Reaction R02060. No gene is listed for this step.
(3) alpha-D-Glucosamine 1-phosphate <=> N-Acetyl-alpha-D-glucosamine 1-phosphate. Reaction R05332. No gene is listed for this step.
(4) N-Acetyl-alpha-D-glucosamine 1-phosphate <=> UDP-N-acetyl-alpha-D-glucosamine. Reaction R00416. No gene is listed for this step.
(5) UDP-N-acetyl-alpha-D-glucosamine <=> UDP-N-acetyl-3-(1-carboxyvinyl)-D-glucosamine. Phosphoenolpyruvate + UDP-N-acetyl-alpha-D-glucosamine <=> UDP-N-acetyl-3-(1-carboxyvinyl)-D-glucosamine + Orthophosphate (R00660, EC 2.5.1.7). Catalysed by UDP-N-acetylglucosamine 1-carboxyvinyltransferase: murA (BPAA_499).
(6) UDP-N-acetyl-3-(1-carboxyvinyl)-D-glucosamine <=> UDP-N-acetylmuramate. UDP-N-acetylmuramate + NAD+ <=> UDP-N-acetyl-3-(1-carboxyvinyl)-D-glucosamine + NADH + H+ (R03191, EC 1.3.1.98). Catalysed by UDP-N-acetylmuramate dehydrogenase: murB (BPAA_268). Alternatively: UDP-N-acetylmuramate + NADP+ <=> UDP-N-acetyl-3-(1-carboxyvinyl)-D-glucosamine + NADPH + H+ (R03192, EC 1.3.1.98). Catalysed by UDP-N-acetylmuramate dehydrogenase: murB.

[Phenylalanine biosynthesis, chorismate => phenylpyruvate => phenylalanine (module M00024, partly present)]
(1) Chorismate <=> Prephenate (R01715, EC 5.4.99.5). Catalysed by chorismate mutase: BPAA_300.
(2) Prephenate <=> Phenylpyruvate. Prephenate <=> Phenylpyruvate + H2O + CO2 (R01373, EC 4.2.1.51). Catalysed by prephenate dehydratase: pheA (BPAA_303).
(3) Phenylpyruvate <=> L-Phenylalanine. L-Phenylalanine + 2-Oxoglutarate <=> Phenylpyruvate + L-Glutamate (R00694, EC 2.6.1.1, 2.6.1.9). Catalysed by aspartate aminotransferase: aspC (BPAA_289); histidinol-phosphate aminotransferase: hisC.

[Tyrosine biosynthesis, chorismate => HPP => tyrosine (module M00025, partly present)]
(1) Chorismate <=> Prephenate. Reaction R01715 (BPAA_300), as in step 1 of module M00024.
(2) Prephenate <=> 3-(4-Hydroxyphenyl)pyruvate. Prephenate + NAD+ <=> 3-(4-Hydroxyphenyl)pyruvate + CO2 + NADH + H+ (R01728, EC 1.3.1.12). Catalysed by prephenate dehydrogenase: tyrA (BPAA_301).
(3) 3-(4-Hydroxyphenyl)pyruvate <=> L-Tyrosine. L-Tyrosine + 2-Oxoglutarate <=> 3-(4-Hydroxyphenyl)pyruvate + L-Glutamate (R00734, EC 2.6.1.1, 2.6.1.9). Catalysed by aspartate aminotransferase: aspC; histidinol-phosphate aminotransferase: hisC.

[Coenzyme A biosynthesis, pantothenate => CoA (module M00120, partly present)]
(1) Pantothenate <=> D-4'-Phosphopantothenate. ATP + Pantothenate <=> ADP + D-4'-Phosphopantothenate (R03018, EC 2.7.1.33). Catalysed by type III pantothenate kinase: yigI (BPAA_502).
(2) D-4'-Phosphopantothenate <=> (R)-4'-Phosphopantothenoyl-L-cysteine. Reaction R04230 or R04231. No gene is listed for this step.
(3) (R)-4'-Phosphopantothenoyl-L-cysteine <=> Pantetheine 4'-phosphate. Reaction R03269. No gene is listed for this step.
(4) Pantetheine 4'-phosphate <=> Dephospho-CoA. ATP + Pantetheine 4'-phosphate <=> Diphosphate + Dephospho-CoA (R03035, EC 2.7.7.3). Catalysed by pantetheine-phosphate adenylyltransferase: coaD (BPAA_358).
(5) Dephospho-CoA <=> CoA. ATP + Dephospho-CoA <=> ADP + CoA (R00130, EC 2.7.1.24). Catalysed by dephospho-CoA kinase: coaE (BPAA_439).

[Isoleucine biosynthesis, pyruvate => 2-oxobutanoate (module M00535, partly present)]
(1) Pyruvate <=> (R)-2-Methylmalate. Reaction R07399. No gene is listed for this step.
(2) (R)-2-Methylmalate <=> 2-Methylmaleate. (R)-2-Methylmalate <=> 2-Methylmaleate + H2O (R03896, EC 4.2.1.35). Catalysed by 3-isopropylmalate/(R)-2-methylmalate dehydratase large subunit: leuB; 3-isopropylmalate/(R)-2-methylmalate dehydratase small subunit: leuC.
(3) 2-Methylmaleate <=> D-erythro-3-Methylmalate. 2-Methylmaleate + H2O <=> D-erythro-3-Methylmalate (R03898, EC 4.2.1.35). Catalysed by 3-isopropylmalate/(R)-2-methylmalate dehydratase large subunit: leuB; 3-isopropylmalate/(R)-2-methylmalate dehydratase small subunit: leuC.
(4) D-erythro-3-Methylmalate <=> 2-Oxobutanoate. 2-Oxobutanoate + CO2 + NADH + H+ <=> D-erythro-3-Methylmalate + NAD+ (R00994, EC 1.1.1.85). Catalysed by 3-isopropylmalate dehydrogenase: leuD.

[Serine biosynthesis, glycerate-3P => serine (module M00020, partly present)]
(1) 3-Phospho-D-glycerate <=> 3-Phosphonooxypyruvate. 3-Phospho-D-glycerate + NAD+ <=> 3-Phosphonooxypyruvate + NADH + H+ (R01513, EC 1.1.1.95). Catalysed by D-3-phosphoglycerate dehydrogenase / 2-oxoglutarate reductase: serA (BPAA_361).
(2) 3-Phosphonooxypyruvate <=> O-Phospho-L-serine. O-Phospho-L-serine + 2-Oxoglutarate <=> 3-Phosphonooxypyruvate + L-Glutamate (R04173, EC 2.6.1.52). Catalysed by phosphoserine aminotransferase: serC (BPAA_215).
(3) O-Phospho-L-serine <=> L-Serine. Reaction R00582. No gene is listed for this step.

[Guanine ribonucleotide degradation, GMP => Urate (module M00959, partly present)]
(1) GMP <=> Guanosine. GMP + H2O <=> Guanosine + Orthophosphate (R01227, EC 3.1.3.5). Catalysed by 5'/3'-nucleotidase: surE (BPAA_153).
(2) Guanosine <=> Guanine. Guanosine + Orthophosphate <=> Guanine + alpha-D-Ribose 1-phosphate (R02147, EC 2.4.2.1). Catalysed by purine-nucleoside phosphorylase: BPAA_267.
(3) Guanine <=> Xanthine. Reaction R01676. No gene is listed for this step.
(4) Xanthine <=> Urate. Reaction R02103 or R02107. No gene is listed for this step.

[Further reactions]
Acetoacetyl-[acp] <=> (3R)-3-Hydroxybutanoyl-[acyl-carrier protein]. (3R)-3-Hydroxybutanoyl-[acyl-carrier protein] + NADP+ <=> Acetoacetyl-[acp] + NADPH + H+ (R04533, EC 1.1.1.100). Catalysed by 3-oxoacyl-[acyl-carrier protein] reductase: fabG.
But-2-enoyl-[acyl-carrier protein] <=> Butyryl-[acp]. Butyryl-[acp] + NAD+ <=> But-2-enoyl-[acyl-carrier protein] + NADH + H+ (R04429, EC 1.3.1.9). Catalysed by enoyl-[acyl-carrier protein] reductase I: fabI.
But-2-enoyl-[acyl-carrier protein] <=> Butyryl-[acp]. Butyryl-[acp] + NADP+ <=> But-2-enoyl-[acyl-carrier protein] + NADPH + H+ (R04430, EC 1.3.1.10). Catalysed by enoyl-[acyl-carrier protein] reductase I: fabI.
Butyryl-[acp] + Malonyl-[acyl-carrier protein] <=> 3-Oxohexanoyl-[acp]. Butyryl-[acp] + Malonyl-[acyl-carrier protein] <=> 3-Oxohexanoyl-[acp] + CO2 + Acyl-carrier protein (R04952, EC 2.3.1.179). Catalysed by 3-oxoacyl-[acyl-carrier-protein] synthase II: fabF.
3-Oxohexanoyl-[acp] <=> (3R)-3-Hydroxyhexanoyl-[acyl-carrier protein]. (3R)-3-Hydroxyhexanoyl-[acyl-carrier protein] + NADP+ <=> 3-Oxohexanoyl-[acp] + NADPH + H+ (R04953, EC 1.1.1.100). Catalysed by 3-oxoacyl-[acyl-carrier protein] reductase: fabG.
trans-Hex-2-enoyl-[acp] <=> Hexanoyl-[acp]. Hexanoyl-[acp] + NAD+ <=> trans-Hex-2-enoyl-[acp] + NADH + H+ (R04955, EC 1.3.1.9). Catalysed by enoyl-[acyl-carrier protein] reductase I: fabI.
trans-Hex-2-enoyl-[acp] <=> Hexanoyl-[acp]. Hexanoyl-[acp] + NADP+ <=> trans-Hex-2-enoyl-[acp] + NADPH + H+ (R04956, EC 1.3.1.10). Catalysed by enoyl-[acyl-carrier protein] reductase I: fabI.
Hexanoyl-[acp] + Malonyl-[acyl-carrier protein] <=> 3-Oxooctanoyl-[acp]. Hexanoyl-[acp] + Malonyl-[acyl-carrier protein] <=> 3-Oxooctanoyl-[acp] + CO2 + Acyl-carrier protein (R04957, EC 2.3.1.179). Catalysed by 3-oxoacyl-[acyl-carrier-protein] synthase II: fabF.
3-Oxooctanoyl-[acp] <=> (3R)-3-Hydroxyoctanoyl-[acyl-carrier protein]. (3R)-3-Hydroxyoctanoyl-[acyl-carrier protein] + NADP+ <=> 3-Oxooctanoyl-[acp] + NADPH + H+ (R04536, EC 1.1.1.100). Catalysed by 3-oxoacyl-[acyl-carrier protein] reductase: fabG.
trans-Oct-2-enoyl-[acp] <=> Octanoyl-[acp]. Octanoyl-[acp] + NAD+ <=> trans-Oct-2-enoyl-[acp] + NADH + H+ (R04958, EC 1.3.1.9). Catalysed by enoyl-[acyl-carrier protein] reductase I: fabI.
trans-Oct-2-enoyl-[acp] <=> Octanoyl-[acp]. Octanoyl-[acp] + NADP+ <=> trans-Oct-2-enoyl-[acp] + NADPH + H+ (R04959, EC 1.3.1.10). Catalysed by enoyl-[acyl-carrier protein] reductase I: fabI.
Octanoyl-[acp] + Malonyl-[acyl-carrier protein] <=> 3-Oxodecanoyl-[acp]. Octanoyl-[acp] + Malonyl-[acyl-carrier protein] <=> 3-Oxodecanoyl-[acp] + CO2 + Acyl-carrier protein (R04960, EC 2.3.1.179). Catalysed by 3-oxoacyl-[acyl-carrier-protein] synthase II: fabF.
3-Oxodecanoyl-[acp] <=> (3R)-3-Hydroxydecanoyl-[acyl-carrier protein]. (3R)-3-Hydroxydecanoyl-[acyl-carrier protein] + NADP+ <=> 3-Oxodecanoyl-[acp] + NADPH (R04534, EC 1.1.1.100). Catalysed by 3-oxoacyl-[acyl-carrier protein] reductase: fabG.
trans-Dec-2-enoyl-[acp] <=> Decanoyl-[acp]. Decanoyl-[acp] + NAD+ <=> trans-Dec-2-enoyl-[acp] + NADH + H+ (R04961, EC 1.3.1.9). Catalysed by enoyl-[acyl-carrier protein] reductase I: fabI.
trans-Dec-2-enoyl-[acp] <=> Decanoyl-[acp]. Decanoyl-[acp] + NADP+ <=> trans-Dec-2-enoyl-[acp] + NADPH + H+ (R04962, EC 1.3.1.10). Catalysed by enoyl-[acyl-carrier protein] reductase I: fabI.
Decanoyl-[acp] + Malonyl-[acyl-carrier protein] <=> 3-Oxododecanoyl-[acp]. Decanoyl-[acp] + Malonyl-[acyl-carrier protein] <=> 3-Oxododecanoyl-[acp] + CO2 + Acyl-carrier protein (R04963, EC 2.3.1.179). Catalysed by 3-oxoacyl-[acyl-carrier-protein] synthase II: fabF.
3-Oxododecanoyl-[acp] <=> (3R)-3-Hydroxydodecanoyl-[acyl-carrier protein]. (3R)-3-Hydroxydodecanoyl-[acyl-carrier protein] + NADP+ <=> 3-Oxododecanoyl-[acp] + NADPH + H+ (R04964, EC 1.1.1.100). Catalysed by 3-oxoacyl-[acyl-carrier protein] reductase: fabG.
trans-Dodec-2-enoyl-[acp] <=> Dodecanoyl-[acyl-carrier protein]. Dodecanoyl-[acyl-carrier protein] + NAD+ <=> trans-Dodec-2-enoyl-[acp] + NADH + H+ (R04724, EC 1.3.1.9). Catalysed by enoyl-[acyl-carrier protein] reductase I: fabI.
trans-Dodec-2-enoyl-[acp] <=> Dodecanoyl-[acyl-carrier protein]. Dodecanoyl-[acyl-carrier protein] + NADP+ <=> trans-Dodec-2-enoyl-[acp] + NADPH + H+ (R04725, EC 1.3.1.10). Catalysed by enoyl-[acyl-carrier protein] reductase I: fabI.
Dodecanoyl-[acyl-carrier protein] + Malonyl-[acyl-carrier protein] <=> 3-Oxotetradecanoyl-[acp]. Dodecanoyl-[acyl-carrier protein] + Malonyl-[acyl-carrier protein] <=> 3-Oxotetradecanoyl-[acp] + CO2 + Acyl-carrier protein (R04726, EC 2.3.1.179). Catalysed by 3-oxoacyl-[acyl-carrier-protein] synthase II: fabF.
3-Oxotetradecanoyl-[acp] <=> (3R)-3-Hydroxytetradecanoyl-[acyl-carrier protein]. (3R)-3-Hydroxytetradecanoyl-[acyl-carrier protein] + NADP+ <=> 3-Oxotetradecanoyl-[acp] + NADPH + H+ (R04566, EC 1.1.1.100). Catalysed by 3-oxoacyl-[acyl-carrier protein] reductase: fabG.
trans-Tetradec-2-enoyl-[acp] <=> Tetradecanoyl-[acp]. Tetradecanoyl-[acp] + NAD+ <=> trans-Tetradec-2-enoyl-[acp] + NADH + H+ (R04966, EC 1.3.1.9). Catalysed by enoyl-[acyl-carrier protein] reductase I: fabI.
trans-Tetradec-2-enoyl-[acp] <=> Tetradecanoyl-[acp]. Tetradecanoyl-[acp] + NADP+ <=> trans-Tetradec-2-enoyl-[acp] + NADPH + H+ (R04967, EC 1.3.1.10). Catalysed by enoyl-[acyl-carrier protein] reductase I: fabI.
Tetradecanoyl-[acp] + Malonyl-[acyl-carrier protein] <=> 3-Oxohexadecanoyl-[acp]. Tetradecanoyl-[acp] + Malonyl-[acyl-carrier protein] <=> 3-Oxohexadecanoyl-[acp] + CO2 + Acyl-carrier protein (R04968, EC 2.3.1.179). Catalysed by 3-oxoacyl-[acyl-carrier-protein] synthase II: fabF.
3-Oxohexadecanoyl-[acp] <=> (3R)-3-Hydroxypalmitoyl-[acyl-carrier protein]. (3R)-3-Hydroxypalmitoyl-[acyl-carrier protein] + NADP+ <=> 3-Oxohexadecanoyl-[acp] + NADPH + H+ (R04543, EC 1.1.1.100). Catalysed by 3-oxoacyl-[acyl-carrier protein] reductase: fabG.
trans-Hexadec-2-enoyl-[acp] <=> Hexadecanoyl-[acp]. Hexadecanoyl-[acp] + NAD+ <=> trans-Hexadec-2-enoyl-[acp] + NADH + H+ (R04969, EC 1.3.1.9). Catalysed by enoyl-[acyl-carrier protein] reductase I: fabI.
trans-Hexadec-2-enoyl-[acp] <=> Hexadecanoyl-[acp]. Hexadecanoyl-[acp] + NADP+ <=> trans-Hexadec-2-enoyl-[acp] + NADPH + H+ (R04970, EC 1.3.1.10). Catalysed by enoyl-[acyl-carrier protein] reductase I: fabI.
2-Oxoglutarate <=> L-Glutamate. L-Glutamate + NADP+ + H2O <=> 2-Oxoglutarate + Ammonia + NADPH + H+ (R00248, EC 1.4.1.3). Catalysed by glutamate dehydrogenase (NAD(P)+): gdhA (BPAA_513).
D-Erythrose 4-phosphate + Glycerone phosphate <=> Sedoheptulose 1,7-bisphosphate. Sedoheptulose 1,7-bisphosphate <=> Glycerone phosphate + D-Erythrose 4-phosphate (R01829, EC 4.1.2.13). Catalysed by fructose-bisphosphate aldolase, class II: fba.
L-Methionine <=> S-Adenosyl-L-methionine. Orthophosphate + Diphosphate + S-Adenosyl-L-methionine <=> ATP + L-Methionine + H2O (R00177, EC 2.5.1.6). Catalysed by S-adenosylmethionine synthetase: metK (BPAA_299).
Isopentenyl diphosphate <=> Dimethylallyl diphosphate (R01123, EC 5.3.3.2). Catalysed by isopentenyl-diphosphate Delta-isomerase: idi (BPAA_445).
5-Oxopentanoate <=> Glutarate. 5-Oxopentanoate + NAD+ + H2O <=> Glutarate + NADH + H+ (R02401, EC 1.2.1.20). Catalysed by succinate-semialdehyde dehydrogenase / glutarate-semialdehyde dehydrogenase: BPAA_518.
L-Glutamate <=> L-Glutamyl-tRNA(Glu). tRNA(Glu) + L-Glutamate + ATP <=> L-Glutamyl-tRNA(Glu) + Diphosphate + AMP (R05578, EC 6.1.1.17). Catalysed by glutamyl-tRNA synthetase: gltX (BPAA_308).
Hydroxymethylbilane <=> Uroporphyrinogen III. Hydroxymethylbilane <=> Uroporphyrinogen III + H2O (R03165, EC 4.2.1.75). Catalysed by uroporphyrinogen-III synthase: hemD (BPAA_354).
2-Methoxy-6-all-trans-polyprenyl-1,4-benzoquinol <=> 5-Methoxy-2-methyl-3-(all-trans-polyprenyl)benzene-1,4-diol. S-Adenosyl-L-methionine + 2-Methoxy-6-all-trans-polyprenyl-1,4-benzoquinol <=> S-Adenosyl-L-homocysteine + 5-Methoxy-2-methyl-3-(all-trans-polyprenyl)benzene-1,4-diol (R09737, EC 2.1.1.201). Catalysed by demethylmenaquinone methyltransferase / 2-methoxy-6-polyprenyl-1,4-benzoquinol methylase: ubiE.
Deamino-NAD+ <=> NAD+. ATP + Deamino-NAD+ + Ammonia <=> AMP + Diphosphate + NAD+ (R00189, EC 6.3.1.5). Catalysed by NAD+ synthase: nadE (BPAA_066).
